# Cardiolipin Biosynthesis CL(8:0/19:0/i-21:0/24:0) (SMP0709848)

Organism: Rattus norvegicus
Category: Metabolite Pathway / Metabolic
Propagated by homology from SMP0245312

## Summary
Cardiolipin (CL) is an important component of the inner mitochondrial membrane where it constitutes about 20% of the total lipid composition. It is essential for the optimal function of numerous enzymes that are involved in mitochondrial energy metabolism (Wikipedia). Cardiolipin biosynthesis occurs mainly in the mitochondria, but there also exists an alternative synthesis route for CDP-diacylglycerol that takes place in the endoplasmic reticulum. This second route may supplement this pathway. All membrane-localized enzymes are coloured dark green in the image. First, dihydroxyacetone phosphate (or glycerone phosphate) from glycolysis is used by the cytosolic enzyme glycerol-3-phosphate dehydrogenase [NAD(+)] to synthesize sn-glycerol 3-phosphate. Second, the mitochondrial outer membrane enzyme glycerol-3-phosphate acyltransferase esterifies an acyl-group to the sn-1 position of sn-glycerol 3-phosphate to form 1-acyl-sn-glycerol 3-phosphate (lysophosphatidic acid or LPA). Third, the enzyme 1-acyl-sn-glycerol-3-phosphate acyltransferase converts LPA into phosphatidic acid (PA or 1,2-diacyl-sn-glycerol 3-phosphate) by esterifying an acyl-group to the sn-2 position of the glycerol backbone. PA is then transferred to the inner mitochondrial membrane to continue cardiolipin synthesis. Fourth, magnesium-dependent phosphatidate cytidylyltransferase catalyzes the conversion of PA into CDP-diacylglycerol. Fifth, CDP-diacylglycerol--glycerol-3-phosphate 3-phosphatidyltransferase synthesizes phosphatidylglycerophosphate (PGP). Sixth, phosphatidylglycerophosphatase and protein-tyrosine phosphatase dephosphorylates PGP to form phosphatidylglycerol (PG). Last, cardiolipin synthase catalyzes the synthesis of cardiolipin by transferring a phosphatidyl group from a second CDP-diacylglycerol to PG. It requires a divalent metal cation cofactor.

## References
PMID 15057822, PMID 22673903, PMID 15489334, PMID 15632090